Pathway: Arginine and proline metabolism - Pseudonocardia sp. DSM 110487
KEGG pathway psds00330
Organism: Pseudonocardia sp. DSM 110487 (Prokaryotes > Bacteria > Actinomycetota > Pseudonocardia)
The steps and any description are KEGG's general ones. This genome's genes are matched to them by orthology.
Only part of this genome's gene assignments is listed here.
Class: Metabolism > Amino acid metabolism

[Proline metabolism (module M00972, complete in this genome)]
(1) L-Ornithine <=> L-Glutamate 5-semialdehyde. L-Ornithine + 2-Oxoglutarate <=> L-Glutamate 5-semialdehyde + L-Glutamate (R00667, EC 2.6.1.13). Catalysed by ornithine--oxo-acid transaminase: rocD (K1T35_22530).
(2) L-Glutamate 5-semialdehyde <=> (S)-1-Pyrroline-5-carboxylate. L-Glutamate 5-semialdehyde <=> (S)-1-Pyrroline-5-carboxylate + H2O (R03314). Non-enzymatic.
(3) (S)-1-Pyrroline-5-carboxylate <=> L-Proline. L-Proline + NAD+ <=> (S)-1-Pyrroline-5-carboxylate + NADH + H+ (R01248, EC 1.5.1.2). Catalysed by pyrroline-5-carboxylate reductase: proC (K1T35_44410). Alternatively: L-Proline + NADP+ <=> (S)-1-Pyrroline-5-carboxylate + NADPH + H+ (R01251, EC 1.5.1.2). Catalysed by pyrroline-5-carboxylate reductase: proC.
(4) L-Proline => (S)-1-Pyrroline-5-carboxylate. L-Proline + Quinone <=> (S)-1-Pyrroline-5-carboxylate + Hydroquinone (R01253, EC 1.5.5.2). Catalysed by proline dehydrogenase: K1T35_08765.

[Polyamine biosynthesis, arginine => ornithine => putrescine (module M00134, complete in this genome)]
(1) L-Arginine => L-Ornithine. L-Arginine + H2O <=> L-Ornithine + Urea (R00551, EC 3.5.3.1). Catalysed by arginase: K1T35_23335, K1T35_31650, K1T35_39145, K1T35_43755. Alternatively: L-Arginine + 2 H2O <=> L-Ornithine + CO2 + 2 Ammonia (R13308, EC 3.5.3.27). Catalysed by arginine dihydrolase: K1T35_22525.
(2) L-Ornithine => Putrescine. L-Ornithine <=> Putrescine + CO2 (R00670, EC 4.1.1.17). Catalysed by ornithine decarboxylase: K1T35_31895.

[Proline biosynthesis, glutamate => proline (module M00015, complete in this genome)]
(1) L-Glutamate => L-Glutamyl 5-phosphate. ATP + L-Glutamate <=> ADP + L-Glutamyl 5-phosphate (R00239, EC 2.7.2.11). Catalysed by glutamate 5-kinase: proB (K1T35_10445).
(2) L-Glutamyl 5-phosphate => L-Glutamate 5-semialdehyde. L-Glutamate 5-semialdehyde + Orthophosphate + NADP+ <=> L-Glutamyl 5-phosphate + NADPH + H+ (R03313, EC 1.2.1.41). Catalysed by glutamate-5-semialdehyde dehydrogenase: K1T35_06025.
(3) L-Glutamate 5-semialdehyde <=> (S)-1-Pyrroline-5-carboxylate. L-Glutamate 5-semialdehyde <=> (S)-1-Pyrroline-5-carboxylate + H2O (R03314). Non-enzymatic.
(4) (S)-1-Pyrroline-5-carboxylate <=> L-Proline. Reaction R01251 (proC), as in step 3 of module M00972.

[Polyamine biosynthesis, arginine => agmatine => putrescine => spermidine (module M00133, partly present)]
(1) L-Arginine => Agmatine. Reaction R00566.
(2) Agmatine => Putrescine. Agmatine + H2O <=> Putrescine + Urea (R01157, EC 3.5.3.11). Catalysed by agmatinase: K1T35_04645, speB (K1T35_20890), speB (K1T35_35505).
(3) New starting compound: S-Adenosyl-L-methionine => S-Adenosylmethioninamine. Reaction R00178.
(4) S-Adenosylmethioninamine + Putrescine => Spermidine. S-Adenosylmethioninamine + Putrescine <=> 5'-Methylthioadenosine + Spermidine (R01920, EC 2.5.1.16). Catalysed by spermidine synthase: K1T35_01020, K1T35_31890.

[Further reactions]
- N4-Acetylaminobutanal => 4-Acetamidobutanoate. N4-Acetylaminobutanal + NAD+ + H2O <=> 4-Acetamidobutanoate + NADH + H+ (R05050, EC 1.2.1.3). Catalysed by aldehyde dehydrogenase (NAD+): K1T35_06420, K1T35_18665, K1T35_21495, K1T35_28455, K1T35_28860, K1T35_34905, K1T35_35380, K1T35_42310.
- gamma-Glutamyl-gamma-aminobutyraldehyde => 4-(L-gamma-Glutamylamino)butanoate. gamma-Glutamyl-gamma-aminobutyraldehyde + NAD+ + H2O <=> 4-(L-gamma-Glutamylamino)butanoate + NADH + H+ (R07417, EC 1.2.1.99). Catalysed by 4-(gamma-glutamylamino)butanal dehydrogenase: K1T35_34995.
- gamma-Glutamyl-gamma-aminobutyraldehyde => 4-(L-gamma-Glutamylamino)butanoate. gamma-Glutamyl-gamma-aminobutyraldehyde + NADP+ + H2O <=> 4-(L-gamma-Glutamylamino)butanoate + NADPH + H+ (R07418, EC 1.2.1.99). Catalysed by 4-(gamma-glutamylamino)butanal dehydrogenase: K1T35_34995.
- L-Glutamate 5-semialdehyde => L-Glutamate. L-Glutamate 5-semialdehyde + NADP+ + H2O <=> L-Glutamate + NADPH + H+ (R13148, EC 1.2.1.88). Catalysed by 1-pyrroline-5-carboxylate dehydrogenase: pruA (K1T35_08710).
- N(omega)-Hydroxyarginine => Nitric oxide. 2 N(omega)-Hydroxyarginine + Reduced flavodoxin + 2 Oxygen <=> 2 L-Citrulline + 2 Nitric oxide + Oxidized flavodoxin + 2 H2O (R11713, EC 1.14.14.47). Catalysed by nitric-oxide synthase, bacterial: K1T35_47055.
- 4-Guanidinobutanamide => 4-Guanidinobutanoate. 4-Guanidinobutanamide + H2O <=> 4-Guanidinobutanoate + Ammonia (R03180, EC 3.5.1.4). Catalysed by amidase: K1T35_08125, K1T35_18910, K1T35_23265, K1T35_24090, K1T35_24230, K1T35_29955.
- L-Arginine => N(omega)-Hydroxyarginine. 2 L-Arginine + 2 Reduced flavodoxin + 2 Oxygen <=> 2 N(omega)-Hydroxyarginine + 2 Oxidized flavodoxin + 2 H2O (R11712, EC 1.14.14.47). Catalysed by nitric-oxide synthase, bacterial: K1T35_47055.
- 4-Aminobutyraldehyde => 4-Aminobutanoate. 4-Aminobutyraldehyde + NADP+ + H2O <=> 4-Aminobutanoate + NADPH + H+ (R01986, EC 1.2.1.3). Catalysed by aldehyde dehydrogenase (NAD+): K1T35_06420, K1T35_18665, K1T35_21495, K1T35_28455, K1T35_28860, K1T35_34905, K1T35_35380, K1T35_42310.
- 4-Aminobutyraldehyde => 4-Aminobutanoate. 4-Aminobutyraldehyde + NAD+ + H2O <=> 4-Aminobutanoate + NADH + H+ (R02549, EC 1.2.1.3). Catalysed by aldehyde dehydrogenase (NAD+): K1T35_06420, K1T35_18665, K1T35_21495, K1T35_28455, K1T35_28860, K1T35_34905, K1T35_35380, K1T35_42310.
- Creatinine <=> Creatine. Creatinine + H2O <=> Creatine (R01884, EC 3.5.2.10). Catalysed by creatinine amidohydrolase: K1T35_03675, K1T35_21150, K1T35_27985.
- Creatinine => N-Methylhydantoin. Creatinine + H2O <=> N-Methylhydantoin + Ammonia (R02922, EC 3.5.4.21). Catalysed by cytosine/creatinine deaminase: K1T35_03650; cytosine/creatinine deaminase: K1T35_43050.
- N-Methylhydantoin <=> N-Carbamoylsarcosine. ATP + N-Methylhydantoin + 2 H2O <=> ADP + Orthophosphate + N-Carbamoylsarcosine (R03187, EC 3.5.2.14). Catalysed by N-methylhydantoinase A: K1T35_23010; N-methylhydantoinase B: K1T35_23005.
- L-Glutamate 5-semialdehyde => L-Glutamate. L-Glutamate 5-semialdehyde + NAD+ + H2O <=> L-Glutamate + NADH + H+ (R00245, EC 1.2.1.88). Catalysed by 1-pyrroline-5-carboxylate dehydrogenase: pruA.
- (S)-1-Pyrroline-5-carboxylate => L-Glutamate. (S)-1-Pyrroline-5-carboxylate + NAD+ + 2 H2O <=> L-Glutamate + NADH + H+ (R00707, EC 1.2.1.88). Catalysed by 1-pyrroline-5-carboxylate dehydrogenase: pruA.
- L-1-Pyrroline-3-hydroxy-5-carboxylate => Hydroxyproline. Hydroxyproline + NAD+ <=> L-1-Pyrroline-3-hydroxy-5-carboxylate + NADH + H+ (R03291, EC 1.5.1.2). Catalysed by pyrroline-5-carboxylate reductase: proC.
- L-1-Pyrroline-3-hydroxy-5-carboxylate => Hydroxyproline. Hydroxyproline + NADP+ <=> L-1-Pyrroline-3-hydroxy-5-carboxylate + NADPH + H+ (R03293, EC 1.5.1.2). Catalysed by pyrroline-5-carboxylate reductase: proC.
- L-4-Hydroxyglutamate semialdehyde => L-erythro-4-Hydroxyglutamate. L-erythro-4-Hydroxyglutamate + NADH + H+ <=> L-4-Hydroxyglutamate semialdehyde + NAD+ + H2O (R05051, EC 1.2.1.88). Catalysed by 1-pyrroline-5-carboxylate dehydrogenase: pruA.
- L-erythro-4-Hydroxyglutamate => (4R)-4-Hydroxy-2-oxoglutarate. L-erythro-4-Hydroxyglutamate + 2-Oxoglutarate <=> (4R)-4-Hydroxy-2-oxoglutarate + L-Glutamate (R05052, EC 2.6.1.1). Catalysed by aspartate aminotransferase: K1T35_35125, K1T35_43535.
- L-1-Pyrroline-3-hydroxy-5-carboxylate => L-erythro-4-Hydroxyglutamate. L-1-Pyrroline-3-hydroxy-5-carboxylate + NAD+ + 2 H2O <=> L-erythro-4-Hydroxyglutamate + NADH + H+ (R04444, EC 1.2.1.88). Catalysed by 1-pyrroline-5-carboxylate dehydrogenase: pruA.
- L-1-Pyrroline-3-hydroxy-5-carboxylate => L-erythro-4-Hydroxyglutamate. L-1-Pyrroline-3-hydroxy-5-carboxylate + NADP+ + 2 H2O <=> L-erythro-4-Hydroxyglutamate + NADPH + H+ (R04445, EC 1.2.1.88). Catalysed by 1-pyrroline-5-carboxylate dehydrogenase: pruA.
- Peptide => L-Proline. Peptide + H2O <=> L-Proline + Peptide (R00135, EC 3.4.11.5). Catalysed by proline iminopeptidase: pip (K1T35_25180), pip (K1T35_36875).

[Other genes on the map]
- speB (K1T35_22220): (GenBank) agmatinase [K25365; EC 3.5.3.7, 3.5.3.10]

[Modules complete in this genome]
- Polyamine biosynthesis, arginine => ornithine => putrescine (M00134)
- Proline biosynthesis, glutamate => proline (M00015)
- Proline degradation, proline => glutamate (M00970)
- Proline metabolism (M00972)
